iAB_RBC_283 (z-haiman/iRBC_GEM): genome-scale metabolic model of an organism or community that the file does not name
File iAB_RBC_283.xml in the GitHub repository z-haiman/iRBC_GEM.

The model has 469 reactions, 342 metabolites and 349 genes. Metabolites by compartment: cytosol 266, extracellular space 76.
The model file names no subsystems; reactions are grouped by the subsystem or pathway that their identifiers have in BiGG, VMH, KEGG or MetaCyc, so a group may be only a fragment of its pathway.

Subsystems (reactions, genes):
- Transport, extracellular: 74, 43
- Exchange and demand reactions: 71, 0
- Expanded Glycerophospholipid metabolism: 35, 13
- Inositol phosphate metabolism: 24, 7
- Nucleotide Salvage Pathway: 23, 50
- Glycerophospholipid metabolism: 23, 33
- Cofactor and Prosthetic Group Biosynthesis: 23, 18
- Intracellular source/sink: 21, 0
- Expanded DAG metabolism: 18, 19
- Expanded Phospholipid metabolism: 18, 7
- Alternate Carbon Metabolism: 16, 23
- Glycolysis / Gluconeogenesis: 13, 18
- Pentose phosphate pathway: 8, 7
- Arginine and proline metabolism: 7, 5
- NAD Metabolism: 7, 4
- Pentose and glucuronate interconversions: 6, 2
- Carnitine shuttle: 5, 2
- Purine and Pyrimidine Biosynthesis: 5, 5
- Aminosugar metabolism: 4, 7
- Diacylglycerol Synthesis: 4, 9
- Fatty acid activation: 4, 1
- Fructose and mannose metabolism: 4, 10
- Methionine Metabolism: 3, 4
- Heme Degradation: 3, 5
- Tyrosine metabolism: 3, 2
- Citric Acid Cycle: 3, 3
- Transport of unknown mechanism: 3, 0
- Cell Envelope Biosynthesis: 3, 3
- Glutathione metabolism: 3, 6
- Methylglyoxal Metabolism: 3, 2
- Thiamine metabolism: 3, 2
- Riboflavin metabolism: 2, 2
- C4 photosynthetic carbon assimilation cycle, NADP-ME type: 2, 0
- Nucleotides: 2, 2
- Urea cycle/amino group metabolism: 2, 2
- Intracellular demand: 2, 0
- Methionine Salvage: 2, 2
- Galactose metabolism: 2, 3
- Anaplerotic Reactions: 2, 2
- Murein Recycling: 1, 1
- C4 photosynthetic carbon assimilation cycle, NAD-ME type: 1, 0
- type IV lipoteichoic acid biosynthesis (S. pneumoniae): 1, 0
- glycerol degradation I: 1, 0
- ROS Detoxification: 1, 1
- ': 1, 0
- Butanoate metabolism: 1, 3
- Glutamate metabolism: 1, 1
- EICOSANOID METABOLISM: 1, 1
- Ascorbate and aldarate metabolism: 1, 0
- Tyrosine, Tryptophan, and Phenylalanine Metabolism: 1, 1
- Histidine metabolism: 1, 2
- Vitamin B6 metabolism: 1, 1